Peptidoglycan biosynthesis in Trichodesmium erythraeum IMS101
Subsystem of KBase model GCF_000014265.1, a genome-scale metabolic model of Trichodesmium erythraeum IMS101. It holds 7 reactions and 4 genes.
The model file names no subsystems; reactions are grouped by the subsystem or pathway that their identifiers have in BiGG, VMH, KEGG or MetaCyc, so a group may be only a fragment of its pathway.

1. Undecaprenyl-diphosphate phosphohydrolase (rxn03901_c0), EC 3.6.1.27
   H2O + Bactoprenyl diphosphate => Phosphate + 2 H+ + Undecaprenylphosphate  (cytosol)
   Genes: TERY_RS23170
   KEGG R05627

2. UDPMurAc(oyl-L-Ala-D-gamma-Glu-L-Lys-D-Ala-D-Ala):undecaprenyl-phosphate phospho-N-acetylmuramoyl-pentapeptide-transferase (rxn03903_c0), EC 2.7.8.13
   Undecaprenylphosphate + UDPMurAc(oyl-L-Ala-D-gamma-Glu-L-Lys-D-Ala-D-Ala) <=> UMP + MurAc(oyl-L-Ala-D-gamma-Glu-L-Lys-D-Ala-D-Ala)-diphospho- undecaprenol  (cytosol)
   Genes: TERY_RS22165
   KEGG R05629

3. UDP-N-acetylmuramoyl-L-alanyl-gamma-D-glutamyl-meso-2,6-diaminopimeloyl-D-alanyl-D-alanine:undecaprenyl-phosphate phospho-N-acetylmuramoyl-pentapeptide-transferase (rxn03904_c0), EC 2.7.8.13
   Undecaprenylphosphate + UDP-N-acetylmuramoyl-L-alanyl-D-glutamyl-6-carboxy-L-lysyl-D-alanyl- D-alanine <=> UMP + Undecaprenyl-diphospho-N-acetylmuramoyl-L-alanyl-D-glutamyl-meso-2-6-diaminopimeloyl-D-alanyl-D-alanine  (cytosol)
   Genes: TERY_RS22165
   KEGG R05630

4. UDP-N-acetyl-D-glucosamine:undecaprenyl-diphospho-N-acetylmuramoyl-L-alanyl-gamma-D-glutamyl-meso-2,6-diaminopimeloyl-D-alanyl-D-alanine 4-beta-N-acetylglucosaminlytransferase (rxn03408_c0), EC 2.4.1.227
   UDP-N-acetylglucosamine + Undecaprenyl-diphospho-N-acetylmuramoyl-L-alanyl-D-glutamyl-meso-2-6-diaminopimeloyl-D-alanyl-D-alanine <=> UDP + Undecaprenyl-diphospho-N-acetylmuramoyl--N-acetylglucosamine-L-ala-D-glu-meso-2-6-diaminopimeloyl-D-ala-D-ala  (cytosol)
   Genes: TERY_RS00935
   KEGG R05032

5. Undecaprenyl-diphospho-N-acetylmuramoyl-(N-acetylglucosamine)- (rxn03409_c0), EC 6.3.1.2
   ATP + NH3 + Undecaprenyl-diphospho-N-acetylmuramoyl--N-acetylglucosamine-L-ala-D-glu-meso-2-6-diaminopimeloyl-D-ala-D-ala => ADP + Phosphate + H+ + Undecaprenyl-diphospho-N-acetylmuramoyl-(N-acetylglucosamine)-L-alanyl-D-glutaminyl-meso-2,6-diaminopimeloyl-D-alanyl-D-alanine  (cytosol)
   Genes: TERY_RS18430

6. UDP-N-acetyl-D-glucosamine:N-acetyl-alpha-D-muramyl(oyl-L-Ala-gamma-D-Glu-L-Lys-D-Ala-D-Ala)-diphosphoundecaprenol 4-beta-N-acetylglucosaminlytransferase (rxn03933_c0), EC 2.4.1.227
   UDP-N-acetylglucosamine + MurAc(oyl-L-Ala-D-gamma-Glu-L-Lys-D-Ala-D-Ala)-diphospho- undecaprenol <=> UDP + Undecaprenyl-diphospho-N-acetylmuramoyl-(N-acetylglucosamine)-L-alanyl-gamma-D-glutamyl-L-lysyl-D-alanyl-D-alanine  (cytosol)
   Genes: TERY_RS00935
   KEGG R05662

7. Undecaprenyl-diphospho-N-acetylmuramoyl-(N-acetylglucosamine)-L-alanyl-gamma-D-glutamyl-L-lysyl-D-alanyl-D-alanine:ammonia ligase (ADP-forming) (rxn03407_c0), EC 6.3.5.-
   ATP + NH3 + Undecaprenyl-diphospho-N-acetylmuramoyl-(N-acetylglucosamine)-L-alanyl-gamma-D-glutamyl-L-lysyl-D-alanyl-D-alanine => ADP + Phosphate + H+ + Undecaprenyl-diphospho-N-acetylmuramoyl-(N-acetylglucosamine)-L-alanyl-D-isoglutaminyl-L-lysyl-D-alanyl-D-alanine  (cytosol)
   Genes: TERY_RS18430
   KEGG R05030

Genes: TERY_RS00935, TERY_RS22165, TERY_RS18430, TERY_RS23170